Pyrimidine metabolism in Mycobacterium avium subsp. hominissuis
Subsystem of 439334.678 (emmamglass/ProbioticsAndWomensHealth), a genome-scale metabolic model of Mycobacterium avium subsp. hominissuis. It holds 44 reactions and 51 genes.
The model file names no subsystems; reactions are grouped by the subsystem or pathway that their identifiers have in BiGG, VMH, KEGG or MetaCyc, so a group may be only a fragment of its pathway.
Identifiers like ngv:CDO52_07240 are KEGG genes, often of other species, which seem to stand in for this genome's matching genes.

reaction | equation | compartment | EC | gene rule | PMID
3-Hydroxypropionate:Nadp+ Oxidoreductase | Hydracrylic acid + NADP <-> 3-Oxopropanoate + NADPH + H+ | cytosol | 1.1.1.-, 1.1.1.298 | ngv:CDO52_07240 or afd:Alfi_1752 or boo:E2K80_05280 or gba:J421_2815 | -
P1,P4-Bis(5'-Uridyl)-Tetraphosphate Uridylohydrolase | UppppU + H2O -> UMP + UTP + H+ | cytosol | 3.6.1.17 | tth:TT_C1859 | -
CTP synthase | H2O + ATP + L-Glutamine + UTP -> ADP + Phosphate + L-Glutamate + CTP + 2 H+ | cytosol | 6.3.4.2 | hhm:BN341_18130 or mpa:MAP_1406 | -
CTP aminohydrolase | H2O + CTP + H+ <-> NH3 + UTP | cytosol | 3.5.4.13 | mav:MAV_4828 | -
Utp:Ammonia Ligase (Adp-Forming) | ATP + NH3 + UTP -> ADP + Phosphate + CTP + 2 H+ | cytosol | 6.3.4.2 | hhm:BN341_18130 or mpa:MAP_1406 | -
ATP:CDP phosphotransferase | ATP + CDP <-> ADP + CTP | cytosol | 2.7.4.6 | mpa:MAP_2268c | -
ATP:UDP phosphotransferase | ATP + UDP <-> ADP + UTP | cytosol | 2.7.4.6 | mpa:MAP_2268c | -
Ump Kinase | ATP + H+ + UMP <-> ADP + UDP | cytosol | 2.7.4.14, 2.7.4.22, 2.7.4.4 | mpa:MAP_1414 or mpa:MAP_2946c | -
Rxnqt-4150 | H2O + UMP -> Phosphate + Uridine | cytosol | 3.1.3.5 | bana:BARAN1_0251 | -
Cytidine Deaminase | Cytidine + H2O + H+ <-> Uridine + NH3 | cytosol | 3.5.4.5 | mav:MAV_4296 or dau:Daud_2046 | -
CARBPSYN-RXN | H2O + 2 ATP + L-Glutamine + H2CO3 -> Carbamoylphosphate + 2 ADP + Phosphate + L-Glutamate + 2 H+ | cytosol | 6.3.5.5 | haxi:HAALTHF_04080n or mpa:MAP_1119 or fsy:FsymDg_3316 or mav:MAV_3390 | -
ASPCARBTRANS-RXN | L-Aspartate + Carbamoylphosphate -> Phosphate + H+ + N-Carbamoyl-L-aspartate | cytosol | 2.1.3.2 | mpa:MAP_1115 | -
Dihydroorotase | N-Carbamoyl-L-aspartate + H+ <-> S-Dihydroorotate + H2O | cytosol | 3.5.2.3 | mpa:MAP_1116 | -
(S)-dihydroorotate:quinone oxidoreductase | S-Dihydroorotate + Chinone <-> Orotate + Quinol | cytosol | 1.3.5.2 | mpa:MAP_1883 | -
OPRT | Orotidylic acid + PPi + H+ <-> Orotate + PRPP | cytosol | 2.4.2.10 | mav:MAV_4790 | -
UMP diphosphorylase | Uracil + PRPP -> PPi + H+ + UMP | cytosol | 2.4.2.9 | mpa:MAP_1114 | -
Cytidylate Kinase | CMP + ATP + H+ <-> ADP + CDP | cytosol | 2.7.4.14, 2.7.4.25 | mpa:MAP_1414 | -
2'-Deoxycytidine diphosphate:oxidized-thioredoxin 2'-oxidoreductase | CDP + trdrd <-> dCDP + H2O + trdox | cytosol | 1.17.4.1 | mavi:RC58_03425 or mav:MAV_3919 or mav:MAV_4937 or pzi:CWO85_01355 or mkr:MKOR_38700 | -
Cytidylate Kinase | dCMP + ATP + H+ <-> ADP + dCDP | cytosol | 2.7.4.14, 2.7.4.25 | mpa:MAP_1414 | -
Dcdp Phosphotransferase | ATP + dCDP <-> ADP + dCTP | cytosol | 2.7.4.6 | mpa:MAP_2268c | -
Dctp Deaminase | dCTP + H2O + H+ <-> dUTP + NH3 | cytosol | 3.5.4.13 | mav:MAV_4828 | -
Dutp Pyrophosphatase | H2O + dUTP -> PPi + 2 H+ + dUMP | cytosol | 3.6.1.19, 3.6.1.23 | gct:GC56T3_0826 or mpa:MAP_2814c or mav:MAV_1162 or mav:MAV_1558 | -
ATP:dUMP phosphotransferase | dUMP + ATP + H+ <-> dUDP + ADP | cytosol | 2.7.4.4, 2.7.4.9 | mav:MAV_4210 or ace:Acel_1971 | -
2'-Deoxyuridine 5'-diphosphate:oxidized-thioredoxin | UDP + trdrd <-> H2O + dUDP + trdox | cytosol | 1.17.4.1 | mavi:RC58_03425 or mav:MAV_3919 or mav:MAV_4937 or pzi:CWO85_01355 or mkr:MKOR_38700 | -
Dudp Phosphotransferase | ATP + dUDP <-> ADP + dUTP | cytosol | 2.7.4.6 | mpa:MAP_2268c | -
Thioredoxin Reductase (Nadph) | trdox + NADPH + H+ <-> trdrd + NADP | cytosol | 1.6.4.5, 1.8.1.9 | nad:NCTC11293_04798 or sync:CB0101_05815 or mpa:MAP_4339 or mpa:MAP_1196 or myn:MyAD_13165 or nja:NSJP_3239 | -
5,10-Methylenetetrahydrofolate,Nadph:Dump C-Methyltransferase | 5-10-Methylenetetrahydrofolate + dUMP + FADH2 <-> FAD + Tetrahydrofolate + dTMP | cytosol | 2.1.1.148 | mpa:MAP_2865c | -
Thymidylate Kinase | dTMP + ATP + H+ <-> dTDP + ADP | cytosol | 2.7.4.12, 2.7.4.13, 2.7.4.9 | mav:MAV_4210 or ace:Acel_1971 | -
Dtdp Phosphotransferase | ATP + dTDP <-> ADP + TTP | cytosol | 2.7.4.6 | mpa:MAP_2268c | -
5'-nucleotidase (dTMP) | H2O + dTMP -> Thymidine + Phosphate | cytosol | 3.1.3.35, 3.1.3.5 | bana:BARAN1_0251 | -
Thymidine:Phosphate Deoxy-Alpha-D-Ribosyltransferase | Phosphate + Thymidine <-> deoxyribose-1-phosphate + Thymine | cytosol | 2.4.2.2, 2.4.2.4 | mav:MAV_4295 | -
5-Methylcytosine aminohydrolase | 5-Methylcytosine + H2O + H+ <-> Thymine + NH3 | cytosol | 3.5.4.1 | sfa:Sfla_2548 | -
deoxyuridine:orthophosphate 2-deoxy-D-ribosyltransferase | Deoxyuridine + Phosphate <-> Uracil + deoxyribose-1-phosphate | cytosol | 2.4.2.1, 2.4.2.23, 2.4.2.3 | mpa:MAP_3429 or mav:MAV_4295 | -
Uracil,Fmnh2:Oxygen Oxidoreductase (Uracil Hydroxylating, Ring-Opening) | Uracil + O2 + FMNH2 -> (2Z)-3-(carbamoylamino)prop-2-eneperoxoic acid + FMN | cytosol | 1.14.99.46 | avi:Avi_7126 or psea:WY02_01035 or xyk:GT347_11520 | -
(Z)-3-ureidoacrylate-peracid amidohydrolase | H2O + (2Z)-3-(carbamoylamino)prop-2-eneperoxoic acid <-> (2Z)-3-aminoprop-2-eneperoxoic acid + H+ + Carbamate | cytosol | 3.5.1.-, 3.5.1.110 | aff:H3L97_02205 or cai:Caci_8742 | -
5,10-Methylenetetrahydrofolate:dUMP C-methyltransferase | 5-10-Methylenetetrahydrofolate + dUMP -> dTMP + Dihydrofolate | cytosol | 2.1.1.45 | mav:MAV_3652 | -
5'-Nucleotidase (Dump) | H2O + dUMP -> Phosphate + Deoxyuridine | cytosol | 3.1.3.5 | bana:BARAN1_0251 | -
Deoxycytidine aminohydrolase | Deoxycytidine + H2O + H+ <-> NH3 + Deoxyuridine | cytosol | 3.5.4.14, 3.5.4.5 | mav:MAV_4296 or dau:Daud_2046 | -
ODCase | H+ + Orotidylic acid -> CO2 + UMP | cytosol | 4.1.1.23 | mav:MAV_3388 | -
Cytosine aminohydrolase | Cytosine + H2O + H+ -> NH3 + Uracil | cytosol | 3.5.4.1 | sfa:Sfla_2548 | -
Atp:2'-Deoxy-5-Hydroxymethylcytidine-5'-Diphosphate Phosphotransferase | 2'-Deoxy-5-hydroxymethylcytidine-5'-diphosphate + ATP <-> 2'-Deoxy-5-hydroxymethylcytidine-5'-triphosphate + ADP | cytosol | 2.7.4.6 | mpa:MAP_2268c | -
Ureidoacrylate Amidohydrolase | (2Z)-3-(carbamoylamino)prop-2-enoate + H2O -> (2Z)-3-aminoprop-2-enoate + H+ + Carbamate | cytosol | 3.5.1.110 | aff:H3L97_02205 or cai:Caci_8742 | -
5'-Nucleotidase (Dcmp) | H2O + dCMP -> Phosphate + Deoxycytidine | cytosol | 3.1.3.-, 3.1.3.5 | bana:BARAN1_0251 | -
Cytidine-5'-Monophosphate Phosphohydrolase | H2O + CMP -> Phosphate + Cytidine | cytosol | 3.1.3.5, 3.1.3.91 | bana:BARAN1_0251 | -

Genes: mpa:MAP_1116, nad:NCTC11293_04798, sync:CB0101_05815, mpa:MAP_4339, mpa:MAP_1196, myn:MyAD_13165, nja:NSJP_3239, mav:MAV_4210, ace:Acel_1971, mavi:RC58_03425, mav:MAV_3919, mav:MAV_4937, pzi:CWO85_01355, mkr:MKOR_38700, ngv:CDO52_07240, afd:Alfi_1752, boo:E2K80_05280, gba:J421_2815, hhm:BN341_18130, mpa:MAP_1406, tth:TT_C1859, avi:Avi_7126, psea:WY02_01035, xyk:GT347_11520, haxi:HAALTHF_04080n, mpa:MAP_1119, fsy:FsymDg_3316, mav:MAV_3390, mpa:MAP_3429, mav:MAV_4295, mpa:MAP_2865c, mav:MAV_4828, mpa:MAP_1414, mpa:MAP_2946c, mav:MAV_4790, mav:MAV_4296, dau:Daud_2046, mav:MAV_3388, gct:GC56T3_0826, mpa:MAP_2814c, mav:MAV_1162, mav:MAV_1558, sfa:Sfla_2548, mpa:MAP_2268c, aff:H3L97_02205, cai:Caci_8742, mav:MAV_3652, bana:BARAN1_0251, mpa:MAP_1883, mpa:MAP_1114, mpa:MAP_1115